Ubiquinone and other terpenoid-quinone biosynthesis in Arabidopsis thaliana
Subsystem of Database (ssbio/AraRoot), a genome-scale metabolic model of Arabidopsis thaliana. It holds 6 reactions and 5 genes.
The model file names no subsystems; reactions are grouped by the subsystem or pathway that their identifiers have in BiGG, VMH, KEGG or MetaCyc, so a group may be only a fragment of its pathway.

reaction | equation | compartment | EC | gene rule | PMID
4-Hydroxyphenylpyruvate:oxygen oxidoreductase | Homogentisate + CO2 → 3-(4-Hydroxyphenyl)pyruvate + Oxygen | cytosol | - | PDS1 [AT1G06570] | -
zeaxanthin,NAD(P)H:oxygen oxidoreductase | 1,4-Dihydroxy-2-naphthoyl-CoA + H2O ⇌ 2-Succinylbenzoyl-CoA + H+ | cytosol | - | ECHID [AT1G60550] | -
2-succinyl-5-enolpyruvyl-6-hydroxy-3-cyclohexene-1-carboxylate | 2-Oxoglutarate + Isochorismate → 2-Succinyl-5-enolpyruvyl-6-hydroxy-3-cyclohexene-1-carboxylate + CO2 | cytosol | - | PHYLLO [AT1G68890] | -
S-adenosyl-L-methionine:2-hexaprenyl-3-methyl-5-hydroxy-6-methoxy-1,4-benzoquinone 3-O-methyltransferase | 2-Hexaprenyl-3-methyl-5-hydroxy-6-methoxy-1,4-benzoquinone + S-Adenosyl-L-methionine → Ubiquinone-6 + S-Adenosyl-L-homocysteine | cytosol | - | COQ3 [AT2G30920] | -
S-adenosyl-L-methionine:3-hexaprenyl-4,5-dihydroxylate | 3-Hexaprenyl-4-hydroxy-5-methoxybenzoate + S-Adenosyl-L-homocysteine + H+ → 3-Hexaprenyl-4,5-dihydroxybenzoate + S-Adenosyl-L-methionine | cytosol | - | COQ3 [AT2G30920] | -
S-adenosyl-L-methionine:delta-tocopherol 5-O-methyltransferase | beta-Tocopherol + S-Adenosyl-L-homocysteine → delta-Tocopherol + S-Adenosyl-L-methionine | cytosol | - | G-TMT [AT1G64970] | -

Genes: COQ3, PDS1, ECHID, PHYLLO, G-TMT